Reactions with no subsystem in Homo sapiens (part 48 of 112)
Subsystem of Male whole body metabolic reconstruction, Harvey. (Digital-Metabolic-Twin-Centre/gpuGEM), a genome-scale metabolic model of Homo sapiens. It holds 29188 reactions and 1280 genes.

- Skin_coa + Skin_dlnlcgcrn <=> Skin_crn + Skin_dlnlcgcoa in the mitochondrion. Skin_DLNLCGCPT2, encoded by CPT2.
- Skin_coa + Skin_eicostetcrn <=> Skin_crn + Skin_eicostetcoa in the mitochondrion. Skin_EICOSTETCPT2, encoded by CPT2.
- Skin_coa + Skin_elaidcrn <=> Skin_crn + Skin_od2coa in the mitochondrion. Skin_ELAIDCPT2, encoded by CPT2.
- Skin_coa + Skin_lneldccrn <=> Skin_crn + Skin_lneldccoa in the mitochondrion. Skin_LNELDCCPT2, encoded by CPT2.
- Skin_coa + Skin_lnlccrn <=> Skin_crn + Skin_lnlccoa in the mitochondrion. Skin_LNLCCPT2, encoded by CPT2.
- Skin_coa + Skin_lnlncgcrn <=> Skin_crn + Skin_lnlncgcoa in the mitochondrion. Skin_LNLNCGCPT2, encoded by CPT2.
- Skin_coa + Skin_ttdcrn <=> Skin_crn + Skin_tdcoa in the mitochondrion. Skin_TTDCPT2, encoded by CPT2.
- Skin_coa + Skin_ocdececrn <=> Skin_crn + Skin_octd11ecoa in the mitochondrion. Skin_OCD11CRNCPT2, encoded by CPT2.
- Skin_coa + Skin_M01729 <=> Skin_crn + Skin_ddcacoa in the mitochondrion. Skin_HMR_2604, encoded by CRAT or CPT2.
- Skin_coa + Skin_M02637 <=> Skin_crn + Skin_lnlncacoa in the mitochondrion. Skin_HMR_2713, encoded by CRAT or CPT2.
- Skin_coa + Skin_dmhptcrn <=> Skin_crn + Skin_dmhptcoa in the mitochondrion. Skin_DMHPTCRNCPT2, no gene assigned.
- Skin_coa + Skin_dmnoncrn <=> Skin_crn + Skin_dmnoncoa in the mitochondrion. Skin_DMNONCRNCPT2, no gene assigned.
- Skin_coa + Skin_hpdcacrn <=> Skin_crn + Skin_hpdcacoa in the mitochondrion. Skin_HPDCACRNCPT2, encoded by CPT2.
- Skin_coa + Skin_ptdcacrn <=> Skin_crn + Skin_ptdcacoa in the mitochondrion. Skin_PTDCACRNCPT2, encoded by CPT2.
- Skin_coa + Skin_tmndnccrn <=> Skin_crn + Skin_tmndnccoa in the mitochondrion. Skin_TMNDNCCPT2, encoded by CPT2.
- Skin_coa + Skin_M02973 <=> Skin_crn + Skin_tdcoa in the mitochondrion. Skin_HMR_2610, encoded by CRAT or CPT2.
- Skin_q10 + Skin_tdcoa => Skin_q10h2 + Skin_HC01412 in the mitochondrion. Skin_r1449, encoded by ACOX3 or ACOX1.
- Skin_h2o + Skin_HC01412 => Skin_3htdcoa in the mitochondrion. Skin_r0720, encoded by HADHA and EHHADH and ECHS1.
- Skin_nad + Skin_3htdcoa => Skin_h + Skin_nadh + Skin_3otdcoa in the mitochondrion. Skin_r0718, encoded by HADHA and EHHADH and HADH.
- Skin_coa + Skin_3otdcoa => Skin_accoa + Skin_ddcacoa in the mitochondrion. Skin_r0639, encoded by (ACAA2 and HADHB) or (HADHB and ACAA1).
- Skin_q10 + Skin_ddcacoa => Skin_q10h2 + Skin_dd2coa in the mitochondrion. Skin_r1447, encoded by ACOX3 or ACOX1.
- Skin_h2o + Skin_nad + Skin_coa + Skin_fad + Skin_ddcacoa => Skin_h + Skin_nadh + Skin_accoa + Skin_fadh2 + Skin_dcacoa in the mitochondrion. Skin_FAOXC12C10m, encoded by ACADM and ECHS1 and HADH and ACAA2.
- Skin_q10 + Skin_dcacoa => Skin_q10h2 + Skin_dc2coa in the mitochondrion. Skin_r1451, encoded by ACOX3 or ACOX1.
- Skin_h2o + Skin_fad + Skin_dcacoa => Skin_fadh2 + Skin_3hdcoa in the mitochondrion. Skin_FAOXC10C10OHm, encoded by ACADM and ECHS1.
- Skin_h2o + Skin_nad + Skin_coa + Skin_fad + Skin_dcacoa => Skin_h + Skin_nadh + Skin_accoa + Skin_fadh2 + Skin_occoa in the mitochondrion. Skin_FAOXC10C8m, encoded by ACADM and ECHS1 and HADH and ACAA2.
- Skin_h2o + Skin_fad + Skin_ddcacoa => Skin_fadh2 + Skin_3hddcoa in the mitochondrion. Skin_FAOXC12C12OHm, encoded by ACADM and ECHS1.
- Skin_h2o + Skin_nad + Skin_coa + Skin_fad + Skin_tdcoa => Skin_h + Skin_nadh + Skin_accoa + Skin_fadh2 + Skin_ddcacoa in the mitochondrion. Skin_FAOXC14C12m, encoded by ACADVL and HADHA and HADHB.
- Skin_h2o + Skin_fad + Skin_tdcoa => Skin_fadh2 + Skin_3htdcoa in the mitochondrion. Skin_FAOXC14C14OHm, encoded by ACADVL and HADHA.
- 6 Skin_h2o + 6 Skin_nad + 6 Skin_coa + 6 Skin_fad + Skin_ptdcacoa => 6 Skin_h + 6 Skin_nadh + 6 Skin_accoa + Skin_ppcoa + 6 Skin_fadh2 in the mitochondrion. Skin_FAOXC150m, encoded by ACADS or ACADM.
- Skin_h2o + Skin_nad + Skin_coa + Skin_fad + Skin_ptdcacoa => Skin_h + Skin_nadh + Skin_accoa + Skin_fadh2 + Skin_tridcoa in the mitochondrion. Skin_FAOXC15C13m, encoded by ACADVL and HADHA and HADHB.
- Skin_h2o + Skin_nad + Skin_coa + Skin_fad + Skin_tridcoa => Skin_h + Skin_nadh + Skin_accoa + Skin_fadh2 + Skin_undcoa in the mitochondrion. Skin_FAOXC13C11m, encoded by ACADVL and HADHA and HADHB.
- Skin_h2o + Skin_nad + Skin_coa + Skin_fad + Skin_undcoa => Skin_h + Skin_nadh + Skin_accoa + Skin_fadh2 + Skin_noncoa in the mitochondrion. Skin_FAOXC11C9m, encoded by ACADM and ECHS1 and HADH and ACAA2.
- Skin_h2o + Skin_nad + Skin_coa + Skin_fad + Skin_noncoa => Skin_h + Skin_nadh + Skin_accoa + Skin_fadh2 + Skin_hepcoa in the mitochondrion. Skin_FAOXC9C7m, encoded by ACADM and ECHS1 and HADH and ACAA2.
- Skin_h2o + Skin_nad + Skin_coa + Skin_fad + Skin_hepcoa => Skin_h + Skin_nadh + Skin_accoa + Skin_fadh2 + Skin_pentcoa in the mitochondrion. Skin_FAOXC7C5m, encoded by ACADM and ECHS1 and HADH and ACAA2.
- Skin_h2o + Skin_nad + Skin_coa + Skin_fad + Skin_pentcoa => Skin_h + Skin_nadh + Skin_accoa + Skin_ppcoa + Skin_fadh2 in the mitochondrion. Skin_FAOXC5C3x, encoded by ACADS and ECHS1 and HADH and ACAA2.
- 7 Skin_h2o + 7 Skin_nad + 7 Skin_coa + 7 Skin_fad + Skin_hpdcacoa => 7 Skin_h + 7 Skin_nadh + 7 Skin_accoa + Skin_ppcoa + 7 Skin_fadh2 in the mitochondrion. Skin_FAOXC170m, encoded by ACADM.
- Skin_h2o + Skin_nad + Skin_coa + Skin_fad + Skin_hpdcacoa => Skin_h + Skin_nadh + Skin_accoa + Skin_fadh2 + Skin_ptdcacoa in the mitochondrion. Skin_FAOXC17C15m, encoded by ACADVL and HADHA and HADHB.
- Skin_h2o + Skin_nad + Skin_coa + Skin_dmnoncoa => Skin_h + Skin_nadh + Skin_accoa + Skin_dmhptcoa in the mitochondrion. Skin_FAOXC11, encoded by ACADM.
- 5 Skin_h2o + 5 Skin_nad + 5 Skin_coa + 2 Skin_fad + Skin_lnlncacoa => 5 Skin_h + 5 Skin_nadh + 5 Skin_accoa + 2 Skin_fadh2 + Skin_occoa in the mitochondrion. Skin_FAOXC183803m, encoded by ACADM or ACADS.
- Skin_h2o + Skin_nad + Skin_coa + Skin_fad + Skin_lnlncacoa => Skin_h + Skin_nadh + Skin_accoa + Skin_fadh2 + Skin_hexdtrcoa in the mitochondrion. Skin_FAOXC183C163m, encoded by ACADVL and HADHA and HADHB.
- Skin_h2o + Skin_nad + Skin_coa + Skin_fad + Skin_hexdtrcoa => Skin_h + Skin_nadh + Skin_accoa + Skin_fadh2 + Skin_5tedtricoa in the mitochondrion. Skin_FAOXC163C143m, encoded by ACADVL and HADHA and HADHB.
- 5 Skin_h2o + 5 Skin_nad + 5 Skin_coa + 4 Skin_fad + Skin_octd11ecoa => 5 Skin_h + 5 Skin_nadh + 5 Skin_accoa + 4 Skin_fadh2 + Skin_occoa in the mitochondrion. Skin_FAOXC1811602m, encoded by ACADS or ACADM.
- Skin_h2o + Skin_nad + Skin_coa + Skin_fad + Skin_octd11ecoa => Skin_h + Skin_nadh + Skin_accoa + Skin_fadh2 + Skin_hdcoa in the mitochondrion. Skin_FAOXC181C161m, encoded by ACADVL and HADHA and HADHB.
- 4 Skin_h2o + 4 Skin_nad + 4 Skin_coa + 3 Skin_fad + Skin_hdcoa => 4 Skin_h + 4 Skin_nadh + 4 Skin_accoa + 3 Skin_fadh2 + Skin_occoa in the mitochondrion. Skin_FAOXC16180m, encoded by ACADS or ACADM.
- Skin_h2o + Skin_nad + Skin_coa + Skin_fad + Skin_hdcoa => Skin_h + Skin_nadh + Skin_accoa + Skin_fadh2 + Skin_tetd7ecoa in the mitochondrion. Skin_FAOXC161C141m, encoded by ACADVL and HADHA and HADHB.
- Skin_h2o + Skin_nad + Skin_coa + Skin_fad + Skin_tetd7ecoa => Skin_h + Skin_nadh + Skin_accoa + Skin_fadh2 + Skin_dd5ecoa in the mitochondrion. Skin_FAOXC141C121m, encoded by ACADVL and HADHA and HADHB.
- Skin_h2o + Skin_nad + Skin_coa + Skin_fad + Skin_dd5ecoa => Skin_h + Skin_nadh + Skin_accoa + Skin_fadh2 + Skin_dece3coa in the mitochondrion. Skin_FAOXC121C101m, encoded by ACADM and ECHS1 and HADH and ACAA2.
- Skin_h2o + Skin_fad + Skin_tetd7ecoa => Skin_fadh2 + Skin_3tetd7ecoa in the mitochondrion. Skin_FAOXC141C141OHm, encoded by ACADVL and HADHA.
- Skin_h2o + Skin_fad + Skin_hdcoa => Skin_fadh2 + Skin_3hdeccoa in the mitochondrion. Skin_FAOXC161C161OHm, encoded by ACADVL and HADHA.
- Skin_h2o + Skin_nad + Skin_coa + Skin_fad + Skin_lnlncgcoa => Skin_h + Skin_nadh + Skin_accoa + Skin_fadh2 + Skin_4hexdtricoa in the mitochondrion. Skin_FAOXC183C163Gm, encoded by ACADVL and HADHA and HADHB.
- 5 Skin_h2o + 5 Skin_nad + 5 Skin_coa + 3 Skin_fad + Skin_lnlccoa => 5 Skin_h + 5 Skin_nadh + 5 Skin_accoa + 3 Skin_fadh2 + Skin_occoa in the mitochondrion. Skin_FAOXC182806m, encoded by ACADM or ACADS.
- Skin_h2o + Skin_nad + Skin_coa + Skin_fad + Skin_lnlccoa => Skin_h + Skin_nadh + Skin_accoa + Skin_fadh2 + Skin_hexddcoa in the mitochondrion. Skin_FAOXC182C162m, encoded by ACADVL and HADHA and HADHB.
- Skin_h2o + Skin_nad + Skin_coa + Skin_fad + Skin_hexddcoa => Skin_h + Skin_nadh + Skin_accoa + Skin_fadh2 + Skin_tetdecdicoa in the mitochondrion. Skin_FAOXC162C142m, encoded by ACADVL and HADHA and HADHB.
- Skin_h2o + Skin_nad + Skin_coa + Skin_fad + Skin_tetdecdicoa => Skin_h + Skin_nadh + Skin_accoa + Skin_fadh2 + Skin_3ddecdicoa in the mitochondrion. Skin_FAOXC142C122m, encoded by ACADVL and HADHA and HADHB.
- Skin_3ddecdicoa => Skin_2ddecdicoa in the mitochondrion. Skin_FAOXC122m, encoded by ECI1.
- Skin_h2o + Skin_nad + Skin_coa + Skin_2ddecdicoa => Skin_h + Skin_nadh + Skin_accoa + Skin_dece4coa in the mitochondrion. Skin_FAOXC122C101m, encoded by ECHS1 and HADH and ACAA2.
- Skin_o2 + Skin_dece4coa => Skin_h2o2 + Skin_dec24dicoa in the mitochondrion. Skin_RE3626M, encoded by ACOX1.
- Skin_fad + Skin_dece4coa => Skin_fadh2 + Skin_dec24dicoa in the mitochondrion. Skin_FAOXC101C102m, encoded by ACOX1 or ACADM.
- Skin_h2o + Skin_fad + Skin_lnlccoa => Skin_fadh2 + Skin_3ocddcoa in the mitochondrion. Skin_FAOXC182C182OHm, encoded by ACADVL and HADHA.
- 5 Skin_h2o + 5 Skin_nad + 5 Skin_coa + 3 Skin_fad + Skin_lneldccoa => 5 Skin_h + 5 Skin_nadh + 5 Skin_accoa + 3 Skin_fadh2 + Skin_occoa in the mitochondrion. Skin_FAOXC18280m, encoded by ACADM or ACADS.
- Skin_h2o + Skin_nad + Skin_coa + Skin_fad + Skin_lneldccoa => Skin_h + Skin_nadh + Skin_accoa + Skin_fadh2 + Skin_thexddcoa in the mitochondrion. Skin_FAOXTC182TC162m, encoded by ACADVL and HADHA and HADHB.
- Skin_h2o + Skin_fad + Skin_thexddcoa => Skin_fadh2 + Skin_3thexddcoa in the mitochondrion. Skin_FAOXC162C162OHm, encoded by ACADVL and HADHA.
- Skin_h2o + Skin_nad + Skin_coa + Skin_fad + Skin_thexddcoa => Skin_h + Skin_nadh + Skin_accoa + Skin_fadh2 + Skin_ttetddcoa in the mitochondrion. Skin_FAOXTC162TC142m, encoded by ACADVL and HADHA and HADHB.
- Skin_h2o + Skin_fad + Skin_ttetddcoa => Skin_fadh2 + Skin_3ttetddcoa in the mitochondrion. Skin_FAOXC142C142OHm, encoded by ACADVL and HADHA.
- Skin_h2o + Skin_nad + Skin_coa + Skin_fad + Skin_ttetddcoa => Skin_h + Skin_nadh + Skin_accoa + Skin_fadh2 + Skin_tddedicoa in the mitochondrion. Skin_FAOXTC142TC122m, encoded by ACADVL and HADHA and HADHB.
- Skin_tddedicoa => Skin_tddedi2coa in the mitochondrion. Skin_FAOXTC122m, encoded by ECI1.
- Skin_h2o + Skin_nad + Skin_coa + Skin_tddedi2coa => Skin_h + Skin_nadh + Skin_accoa + Skin_tdec4ecoa in the mitochondrion. Skin_FAOXTC122TC101m, encoded by ECHS1 and HADH and ACAA2.
- Skin_fad + Skin_tdec4ecoa => Skin_fadh2 + Skin_ctdecdcoa in the mitochondrion. Skin_FAOXTC101TC102m, encoded by ACADM.
- 5 Skin_h2o + 5 Skin_nad + 5 Skin_coa + 4 Skin_fad + Skin_od2coa => 5 Skin_h + 5 Skin_nadh + 5 Skin_accoa + 4 Skin_fadh2 + Skin_occoa in the mitochondrion. Skin_FAOXC1811601m, encoded by ACADS or ACADM.
- Skin_h2o + Skin_nad + Skin_coa + Skin_fad + Skin_eicostetcoa => Skin_h + Skin_nadh + Skin_accoa + Skin_fadh2 + Skin_strdnccoa in the mitochondrion. Skin_FAOXC204184m, encoded by ACADS or ACADM.
- Skin_h2o + Skin_nad + Skin_coa + Skin_fad + Skin_strdnccoa => Skin_h + Skin_nadh + Skin_accoa + Skin_fadh2 + Skin_4hexdtetcoa in the mitochondrion. Skin_FAOXC184C164m, encoded by ACADVL and HADHA and HADHB.
- Skin_h2o + Skin_nad + Skin_coa + Skin_fad + Skin_dlnlcgcoa => Skin_h + Skin_nadh + Skin_accoa + Skin_fadh2 + Skin_lnlncgcoa in the mitochondrion. Skin_FAOXC2031836m, encoded by ACADS or ACADM.
- 2 Skin_h2o + 2 Skin_nad + 2 Skin_coa + Skin_dcsptn1coa => 2 Skin_h + 2 Skin_nadh + 2 Skin_accoa + Skin_lnlncgcoa in the mitochondrion. Skin_FAOXC2251836m, encoded by ACADM or ACADS.
- Skin_h2o + Skin_o2 + Skin_nad + Skin_coa + Skin_dcsptn1coa => Skin_h + Skin_nadh + Skin_accoa + Skin_h2o2 + Skin_tmndnccoa in the mitochondrion. Skin_FAOXC2252053m, encoded by ACADS or ACADM.
- Skin_fad + Skin_dcsptn1coa => Skin_fadh2 + Skin_docohexcoa in the mitochondrion. Skin_FAOXC225C226m, encoded by ACADVL.
- Skin_fad + Skin_c226coa => Skin_fadh2 + Skin_docohepcoa in the mitochondrion. Skin_FAOXC226C227m, encoded by ACADVL.
- Skin_h2o + Skin_hdd2coa => Skin_HC01397 in the mitochondrion. Skin_r0716, encoded by HADHA and EHHADH and ECHS1.
- Skin_nad + Skin_HC01397 => Skin_h + Skin_nadh + Skin_3ohdcoa in the mitochondrion. Skin_r0714, encoded by HADHA and EHHADH and HADH.
- Skin_coa + Skin_3ohdcoa => Skin_accoa + Skin_tdcoa in the mitochondrion. Skin_r0653, encoded by (ACAA2 and HADHB) or (HADHB and ACAA1).
- Skin_pmtcoa + Skin_q10 => Skin_hdd2coa + Skin_q10h2 in the mitochondrion. Skin_r0310, encoded by ACADVL or ACOX3 or ACADL or ACADM or ACOX1.
- Skin_h2o + Skin_nad + Skin_coa + Skin_fad + Skin_pmtcoa => Skin_h + Skin_nadh + Skin_accoa + Skin_fadh2 + Skin_tdcoa in the mitochondrion. Skin_FAOXC16C14m, encoded by ACADVL and HADHA and HADHB.
- Skin_h2o + Skin_fad + Skin_pmtcoa => Skin_fadh2 + Skin_3hexdcoa in the mitochondrion. Skin_FAOXC16C16OHm, encoded by ACADVL and HADHA.
- Skin_h2o + Skin_nad + Skin_coa + Skin_fad + Skin_stcoa => Skin_h + Skin_nadh + Skin_accoa + Skin_fadh2 + Skin_pmtcoa in the mitochondrion. Skin_FAOXC180, encoded by ACADM or ACADM or ACADS or ACADS.
- Skin_h2o + Skin_fad + Skin_stcoa => Skin_fadh2 + Skin_3hodcoa in the mitochondrion. Skin_FAOXC18C18OHm, encoded by ACADVL and HADHA.
- Skin_coa + Skin_atp + Skin_T4hcinnm => Skin_coucoa + Skin_amp + Skin_ppi in the mitochondrion. Skin_COUCOAFm, no gene assigned.
- 5 Skin_h2o + 5 Skin_nad + 5 Skin_coa + 4 Skin_fad + Skin_odecoa => 5 Skin_h + 5 Skin_nadh + 5 Skin_accoa + 4 Skin_fadh2 + Skin_occoa in the mitochondrion. Skin_FAOXC1811603m, encoded by ACADM or ACADS.
- Skin_nad + Skin_coa + Skin_msa => Skin_nadh + Skin_co2 + Skin_accoa in the mitochondrion. Skin_MMSAD3m, encoded by ALDH6A1.
- Skin_nad + Skin_coa + Skin_4mop => Skin_nadh + Skin_co2 + Skin_ivcoa in the mitochondrion. Skin_OIVD1m, encoded by (DBT) and (BCKDHB and BCKDHA) and (DLD) or (DBT) and (DLD) and (BCKDHB and BCKDHA).
- Skin_nad + Skin_coa + Skin_pyr => Skin_nadh + Skin_co2 + Skin_accoa in the mitochondrion. Skin_PDHm, encoded by (DLD and PDHX) and (PDHA2 and PDHB) and (DLAT) or (DLD and PDHX) and (PDHA1 and PDHB) and (DLAT).
- Skin_coa + Skin_gtp + Skin_succ <=> Skin_pi + Skin_gdp + Skin_succoa in the mitochondrion. Skin_SUCOAS1m, encoded by SUCLG1 and SUCLG2.
- Skin_h2o + Skin_pail45p_hs <=> Skin_pi + Skin_CE5101 in the mitochondrion. Skin_RE1447M, encoded by OXSM.
- Skin_atp + Skin_CE5101 => Skin_h + Skin_adp + Skin_pail45p_hs in the mitochondrion. Skin_RE2972M, encoded by PI4KA or PI4KB.
- Skin_mmcoa_R <=> Skin_succoa in the mitochondrion. Skin_MMMm, encoded by MMUT.
- Skin_coa + Skin_HC10858 => Skin_accoa + Skin_hdcoa in the mitochondrion. Skin_r1481, encoded by (ACAA2 and HADHB) or (HADHB and ACAA1).
- Skin_h2o + Skin_nad + Skin_coa + Skin_fad + Skin_octe5coa => Skin_h + Skin_nadh + Skin_accoa + Skin_fadh2 + Skin_hexe3coa in the mitochondrion. Skin_FAOXC81C61m, encoded by ACADM and ECHS1 and HADH and ACAA2.
- Skin_hexe3coa => Skin_hx2coa in the mitochondrion. Skin_FAOXC61m, encoded by ECI1.
- Skin_h2o + Skin_nad + Skin_coa + Skin_hx2coa => Skin_h + Skin_nadh + Skin_accoa + Skin_btcoa in the mitochondrion. Skin_FAOXC61C4m, encoded by ECHS1 and HADH and ACAA2.
- Skin_h2o + Skin_fum <=> Skin_mal_L in the mitochondrion. Skin_FUMm, encoded by FH.
- Skin_nad + Skin_mal_L => Skin_nadh + Skin_co2 + Skin_pyr in the mitochondrion. Skin_ME1m, encoded by ME2.
- Skin_pyr + Skin_atp + Skin_hco3 => Skin_h + Skin_adp + Skin_pi + Skin_oaa in the mitochondrion. Skin_PCm, encoded by PC or PC.
- Skin_cit <=> Skin_h2o + Skin_HC00342 in the mitochondrion. Skin_r0317, encoded by ACO2 or ACO1.
- Skin_h2o + Skin_3hpcoa => Skin_h + Skin_coa + Skin_3hpp in the mitochondrion. Skin_r0596, encoded by HIBCH.
- Skin_nad + Skin_3hpp => Skin_h + Skin_nadh + Skin_msa in the mitochondrion. Skin_r0365, no gene assigned.
- Skin_h2o + Skin_HC10856 => Skin_HC10857 in the mitochondrion. Skin_r1474, encoded by HADHA and EHHADH and ECHS1.
- Skin_nad + Skin_HC10857 => Skin_h + Skin_nadh + Skin_HC10858 in the mitochondrion. Skin_r1477, encoded by (HSD17B10 and EHHADH and HSD17B4) or (HADH and EHHADH and HSD17B4).
- Skin_h2o + Skin_CE5120 <=> Skin_CE4790 in the mitochondrion. Skin_RE3004M, encoded by ECHS1 or HADHA or EHHADH or HADHB.
- Skin_h2o + Skin_3mb2coa => Skin_3ivcoa in the mitochondrion. Skin_FAOXC5C5OHm, no gene assigned.
- Skin_h2o + Skin_3ivcoa => Skin_h + Skin_coa + Skin_3hivac in the mitochondrion. Skin_3HIVAcm, no gene assigned.
- Skin_h2o + Skin_cholcoads => Skin_HC01459 in the mitochondrion. Skin_HMR_1644, encoded by HSD17B4.
- Skin_h2o + Skin_3hmbcoa => Skin_h + Skin_coa + Skin_2m3hbu in the mitochondrion. Skin_2M3HBUc, no gene assigned.
- Skin_fad + Skin_pro_L => Skin_h + Skin_fadh2 + Skin_1pyr5c in the mitochondrion. Skin_PROD2m, encoded by PRODH.
- Skin_fad + Skin_odecoa => Skin_fadh2 + Skin_HC10856 in the mitochondrion. Skin_r1472, encoded by ACADL.
- Skin_o2 + Skin_arachdcoa => Skin_h2o2 + Skin_CE4795 in the mitochondrion. Skin_RE2985M, encoded by ACOX1.
- Skin_q10 + Skin_succ => Skin_q10h2 + Skin_fum in the mitochondrion. Skin_r0509, encoded by SDHA and SDHB and SDHC and SDHD.
- 3 Skin_o2 + 2 Skin_pppg9 => 6 Skin_h2o + 2 Skin_ppp9 in the mitochondrion. Skin_PPPGOm, encoded by PPOX.
- Skin_fe2 + Skin_ppp9 => 2 Skin_h + Skin_pheme in the mitochondrion. Skin_FCLTm, encoded by FECH or FECH.
- Skin_o2 + Skin_CE0785 => Skin_h2o2 + Skin_CE2432 in the mitochondrion. Skin_RE2998M, encoded by ACOX1.
- Skin_CE2432 <=> Skin_CE5117 in the mitochondrion. Skin_RE2999M, encoded by ECI1 or ECI2 or EHHADH.
- Skin_CE5117 <=> Skin_CE5118 in the mitochondrion. Skin_RE3000M, encoded by ECH1.
- Skin_o2 + Skin_CE5166 => Skin_h2o2 + Skin_cholcoads in the mitochondrion. Skin_RE3247M, encoded by ACOX1.
- Skin_o2 + Skin_akg + Skin_pro_L => Skin_co2 + Skin_succ + Skin_4hpro_LT in the mitochondrion. Skin_HMR_4777, encoded by P4HA2 or P4HA1 or P4HA3.
- Skin_mmcoa_R <=> Skin_mmcoa_S in the mitochondrion. Skin_MMEm, encoded by MCEE.
- Skin_fad + Skin_ibcoa => Skin_fadh2 + Skin_2mp2coa in the mitochondrion. Skin_ACOAD9m, encoded by ACADM or ACAD8.
- Skin_icit => Skin_h2o + Skin_HC00342 in the mitochondrion. Skin_r0426, encoded by ACO2 or ACO1.
- Skin_h2o + Skin_cspg_d => Skin_Ser_Gly_Ala_X_Gly + Skin_cs_d in the compartment l. Skin_CSDPASEly, no gene assigned.
- 2 Skin_h2o + Skin_cs_d => Skin_h + Skin_acgal + Skin_so4 + Skin_cs_d_deg2 in the compartment l. Skin_NACHEXA5ly, encoded by HEXA or (HEXA and HEXB).
- Skin_h2o + Skin_cs_d_deg2 => Skin_h + Skin_so4 + Skin_cs_d_deg3 in the compartment l. Skin_S2TASE4ly, no gene assigned.
- Skin_h2o + Skin_cs_d_deg3 => Skin_glcur + Skin_cs_d_deg4 in the compartment l. Skin_GLCAASE6ly, encoded by GUSB.
- 2 Skin_h2o + Skin_cs_d_deg4 => Skin_h + Skin_acgal + Skin_so4 + Skin_cs_d_deg6 in the compartment l. Skin_NACHEXA6ly, encoded by HEXA or (HEXA and HEXB).
- Skin_h2o + Skin_cs_d_deg6 => Skin_h + Skin_so4 + Skin_cs_c_deg5 in the compartment l. Skin_S2TASE5ly, no gene assigned.
- 4 Skin_h2o + Skin_cs_c_deg5 => Skin_h + Skin_so4 + 2 Skin_gal + Skin_glcur + Skin_xyl_D in the compartment l. Skin_LINKDEG3ly, no gene assigned.
- Skin_paps + Skin_galside_hs => Skin_h + Skin_pap + Skin_sgalside_hs in the Golgi apparatus. Skin_GAL3ST11, encoded by GAL3ST1.
- Skin_h2o + Skin_f1a => Skin_gal + Skin_core6 in the compartment l. Skin_GALASE19ly, encoded by (CTSA and GLB1 and GALNS and NEU1) or (CTSA and GLB1).
- Skin_h2o + Skin_core6 => Skin_acgam + Skin_Tn_antigen in the compartment l. Skin_NAGLCAly, no gene assigned.
- Skin_udpacgal + Skin_Ser_Thr => Skin_h + Skin_udp + Skin_Tn_antigen in the Golgi apparatus. Skin_GALNTg, encoded by GALNT8 or GALNT12 or GALNT1 or GALNT9 or GALNT4 or GALNT10 or GALNT13 or GALNT6 or GALNT15 or GALNT5 or GALNT10 or GALNT2 or GALNT7 or GALNT8 or GALNT14 or GALNT11 or GALNT3.
- Skin_udpgal + Skin_Tn_antigen => Skin_h + Skin_udp + Skin_T_antigen in the Golgi apparatus. Skin_N3Tg, encoded by C1GALT1.
- Skin_T_antigen + Skin_uacgam => Skin_h + Skin_udp + Skin_core2 in the Golgi apparatus. Skin_CORE2GTg, encoded by GCNT3 or GCNT1 or GCNT4.
- Skin_uacgam + Skin_core2 => Skin_h + Skin_udp + Skin_gncore2 in the Golgi apparatus. Skin_A4GNT2g, encoded by A4GNT.
- Skin_core2 + Skin_cmpacna => Skin_h + Skin_cmp + Skin_ksii_core2_pre1 in the Golgi apparatus. Skin_S23T2g, encoded by ST3GAL4 or ST3GAL1 or ST3GAL2 or ST3GAL1.
- Skin_udpgal + Skin_ksii_core2_pre1 => Skin_h + Skin_udp + Skin_ksii_core2_pre2 in the Golgi apparatus. Skin_G14T2g, encoded by B4GALT3 or B4GALT1 or B4GALT2 or B4GALT2 or B4GALT5.
- Skin_uacgam + Skin_ksii_core2_pre2 => Skin_h + Skin_udp + Skin_ksii_core2_pre3 in the Golgi apparatus. Skin_AG13T1g, encoded by B4GAT1 or B3GNT2 or B3GNT7 or B3GNT8 or B3GNT8 or QTGAL or B3GNT3 or B3GNT2 or B3GNT4.
- Skin_udpgal + Skin_ksii_core2_pre3 => Skin_h + Skin_udp + Skin_ksii_core2_pre4 in the Golgi apparatus. Skin_G14T3g, encoded by B4GALT3 or B4GALT1 or B4GALT2 or B4GALT2 or B4GALT5.
- Skin_uacgam + Skin_ksii_core2_pre4 => Skin_h + Skin_udp + Skin_ksii_core2_pre5 in the Golgi apparatus. Skin_AG13T2g, encoded by B3GNT4 or B3GNT8 or B4GAT1 or QTGAL or B3GNT8 or B3GNT7 or B3GNT3 or B3GNT2 or B3GNT2.
- Skin_ksii_core2_pre5 + Skin_paps => Skin_h + Skin_ksii_core2_pre6 + Skin_pap in the Golgi apparatus. Skin_S6T1g, encoded by CHST5 or CHST2 or CHST5 or CHST4 or CHST6.
- Skin_udpgal + Skin_ksii_core2_pre6 => Skin_h + Skin_udp + Skin_ksii_core2_pre7 in the Golgi apparatus. Skin_G14T4g, encoded by B4GALT3 or B4GALT1 or B4GALT2 or B4GALT2 or B4GALT5.
- Skin_uacgam + Skin_ksii_core2_pre7 => Skin_h + Skin_udp + Skin_ksii_core2_pre8 in the Golgi apparatus. Skin_AG13T3g, encoded by B3GNT3 or B4GAT1 or B3GNT8 or B3GNT2 or B3GNT4 or B3GNT8 or B3GNT2 or B3GNT7 or QTGAL.
- Skin_ksii_core2_pre8 + Skin_paps => Skin_h + Skin_ksii_core2_pre9 + Skin_pap in the Golgi apparatus. Skin_S6T2g, encoded by CHST5 or CHST2 or CHST5 or CHST4 or CHST6.
- Skin_udpgal + Skin_ksii_core2_pre9 => Skin_h + Skin_udp + Skin_ksii_core2_pre10 in the Golgi apparatus. Skin_G14T5g, encoded by B4GALT5 or B4GALT1 or B4GALT2 or B4GALT2 or B4GALT3.
- Skin_ksii_core2_pre10 + Skin_paps => Skin_h + Skin_pap + Skin_ksii_core2 in the Golgi apparatus. Skin_S6T3g, encoded by CHST1 or CHST3.
- Skin_cmpacna + Skin_Tn_antigen => Skin_h + Skin_cmp + Skin_sTn_antigen in the Golgi apparatus. Skin_NS26Tg, encoded by ST6GALNAC1.
- Skin_udpgal + Skin_xser => Skin_h + Skin_udp + Skin_lxser in the Golgi apparatus. Skin_GALTg, encoded by B4GALT7.
- Skin_udpgal + Skin_lxser => Skin_h + Skin_udp + Skin_l2xser in the Golgi apparatus. Skin_GALT2g, encoded by B3GALT6.
- Skin_l2xser + Skin_udpglcur => Skin_h + Skin_udp + Skin_cs_hs_linkage in the Golgi apparatus. Skin_GLCATg, encoded by B3GAT1 or B3GAT2 or B3GAT1 or B3GAT3.
- Skin_udpacgal + Skin_cs_hs_linkage => Skin_h + Skin_udp + Skin_cs_pre in the Golgi apparatus. Skin_GALNACT1g, encoded by CSGALNACT1 or CSGALNACT2.
- 2 Skin_paps + Skin_cs_pre => 2 Skin_h + 2 Skin_pap + Skin_cs_a_b_e_pre1 in the Golgi apparatus. Skin_S4T1g, encoded by CHST14 or CHST11 or CHST13 or CHST12.
- 2 Skin_paps + Skin_cs_a_b_e_pre1 => 2 Skin_h + 2 Skin_pap + Skin_cs_e_pre2 in the Golgi apparatus. Skin_S6T22g, encoded by CHST7.
- Skin_udpglcur + Skin_cs_e_pre2 => Skin_h + Skin_udp + Skin_cs_e_pre3 in the Golgi apparatus. Skin_GLCAT5g, encoded by CHPF2 or (CHPF and CHSY1) or CHSY3.
- Skin_uacgam + Skin_cs_e_pre3 => Skin_h + Skin_udp + Skin_cs_e_pre4 in the Golgi apparatus. Skin_GALNACT5g, encoded by (CHPF and CHSY1) or CHSY3 or CSGALNACT2 or CSGALNACT1.
- Skin_paps + Skin_cs_e_pre4 => Skin_h + Skin_pap + Skin_cs_e_pre5a in the Golgi apparatus. Skin_S4T3g, encoded by CHST14 or CHST11 or CHST13 or CHST12.
- Skin_paps + Skin_cs_e_pre5a => Skin_h + Skin_cspg_e + Skin_pap in the Golgi apparatus. Skin_S6T23g, encoded by CHST7.
- Skin_uacgam + Skin_cs_hs_linkage => Skin_h + Skin_udp + Skin_hs_pre1 in the Golgi apparatus. Skin_GLCNACT1g, encoded by EXTL3 or EXTL2.
- Skin_udpglcur + Skin_hs_pre1 => Skin_h + Skin_udp + Skin_hs_pre2 in the Golgi apparatus. Skin_GLCAT6g, encoded by (EXT1 and EXT2) or (EXT1 and EXT2).
- Skin_uacgam + Skin_hs_pre2 => Skin_h + Skin_udp + Skin_hs_pre3 in the Golgi apparatus. Skin_GLCNACT2g, encoded by (EXT1 and EXT2) or EXTL3 or (EXT1 and EXT2) or EXTL1.
- Skin_udpglcur + Skin_hs_pre3 => Skin_h + Skin_udp + Skin_hs_pre4 in the Golgi apparatus. Skin_GLCAT7g, encoded by (EXT1 and EXT2) or (EXT1 and EXT2).
- Skin_uacgam + Skin_hs_pre4 => Skin_h + Skin_udp + Skin_hs_pre5 in the Golgi apparatus. Skin_GLCNACT3g, encoded by (EXT1 and EXT2) or EXTL3 or (EXT1 and EXT2) or EXTL1.
- Skin_udpglcur + Skin_hs_pre5 => Skin_h + Skin_udp + Skin_hs_pre6 in the Golgi apparatus. Skin_GLCAT8g, encoded by (EXT1 and EXT2) or (EXT1 and EXT2).
- Skin_uacgam + Skin_hs_pre6 => Skin_h + Skin_udp + Skin_hs_pre7 in the Golgi apparatus. Skin_GLCNACT4g, encoded by (EXT1 and EXT2) or EXTL3 or (EXT1 and EXT2) or EXTL1.
- Skin_udpglcur + Skin_hs_pre7 => Skin_h + Skin_udp + Skin_hs_pre8 in the Golgi apparatus. Skin_GLCAT9g, encoded by (EXT1 and EXT2) or (EXT1 and EXT2).
- Skin_uacgam + Skin_hs_pre8 => Skin_h + Skin_udp + Skin_hs_pre9 in the Golgi apparatus. Skin_GLCNACT5g, encoded by (EXT1 and EXT2) or EXTL3 or (EXT1 and EXT2) or EXTL1.
- 4 Skin_h2o + 4 Skin_paps + Skin_hs_pre9 => 4 Skin_h + 4 Skin_ac + 4 Skin_pap + Skin_hs_pre10 in the Golgi apparatus. Skin_GLCNACDASg, encoded by NDST4 or NDST1 or NDST3 or NDST2.
- Skin_hs_pre10 => Skin_hs_pre11 in the Golgi apparatus. Skin_GLCAE2g, encoded by GLCE.
- 2 Skin_paps + Skin_hs_pre11 => 2 Skin_h + 2 Skin_pap + Skin_hs_pre12 in the Golgi apparatus. Skin_S2T4g, encoded by HS2ST1.
- 3 Skin_paps + Skin_hs_pre12 => 3 Skin_h + 3 Skin_pap + Skin_hs_pre13 in the Golgi apparatus. Skin_S6T25g, encoded by HS6ST3 or HS6ST1 or HS6ST2 or HS6ST2.
- Skin_paps + Skin_hs_pre13 => Skin_h + Skin_pap + Skin_hs_pre14 in the Golgi apparatus. Skin_S3T1g, encoded by HS3ST1 or HS3ST4 or HS3ST5.
- Skin_paps + Skin_hs_pre14 => Skin_h + Skin_pap + Skin_hs_pre15 in the Golgi apparatus. Skin_S3T2g, encoded by HS3ST2 or HS3ST4 or HS3ST5.
- Skin_paps + Skin_hs_pre15 => Skin_h + Skin_pap + Skin_hspg in the Golgi apparatus. Skin_S3T3g, encoded by HS3ST4 or HS3ST3A1 or HS3ST3B1 or HS3ST6.
- Skin_h2o + Skin_hs_deg3 => Skin_acgam + Skin_hs_deg4 in the compartment l. Skin_GLCNACASE1ly, encoded by NAGLU.
- Skin_h2o + Skin_hs_deg4 => Skin_hs_deg5 + Skin_idour in the compartment l. Skin_IDOAASE1ly, encoded by IDUA.
- Skin_h2o + Skin_hs_deg8 => Skin_acgam + Skin_hs_deg9 in the compartment l. Skin_GLCNACASE2ly, encoded by NAGLU.
- Skin_h2o + Skin_hs_deg9 => Skin_glcur + Skin_hs_deg10 in the compartment l. Skin_GLCAASE1ly, encoded by GUSB.
- Skin_h2o + Skin_hs_deg14 => Skin_acgam + Skin_hs_deg15 in the compartment l. Skin_GLCNACASE3ly, encoded by NAGLU.
- Skin_h2o + Skin_hs_deg15 => Skin_h + Skin_so4 + Skin_hs_deg16 in the compartment l. Skin_S2TASE1ly, encoded by IDS or IDS.
- Skin_h2o + Skin_hs_deg16 => Skin_idour + Skin_hs_deg17 in the compartment l. Skin_IDOAASE2ly, encoded by IDUA.
- Skin_h2o + Skin_hs_deg20 => Skin_acgam + Skin_hs_deg21 in the compartment l. Skin_GLCNACASE4ly, encoded by NAGLU.
- Skin_h2o + Skin_hs_deg21 => Skin_h + Skin_so4 + Skin_hs_deg22 in the compartment l. Skin_S2TASE2ly, encoded by IDS or IDS.
- Skin_h2o + Skin_hs_deg22 => Skin_idour + Skin_hs_deg23 in the compartment l. Skin_IDOAASE3ly, encoded by IDUA.
- Skin_h2o + Skin_hspg => Skin_Ser_Gly_Ala_X_Gly + Skin_hs in the compartment l. Skin_HSPASEly, no gene assigned.
- Skin_gthrd + Skin_leuktrA4 => Skin_leuktrC4 in the endoplasmic reticulum. Skin_LTC4Sr, encoded by LTC4S or MGST3 or LTC4S or MGST2.
- Skin_h2o + Skin_leuktrC4 <=> Skin_glu_L + Skin_leuktrD4 in the endoplasmic reticulum. Skin_GGT5r, encoded by GGT5.
- Skin_atp + Skin_mev_R => Skin_h + Skin_adp + Skin_5pmev in the compartment x. Skin_MEVK1x, encoded by MVK.
- Skin_atp + Skin_5pmev => Skin_adp + Skin_5dpmev in the compartment x. Skin_PMEVKx, encoded by PMVK.
- Skin_atp + Skin_5dpmev => Skin_adp + Skin_co2 + Skin_ipdp + Skin_pi in the compartment x. Skin_DPMVDx, encoded by MVD.
- Skin_dmpp + Skin_ipdp => Skin_ppi + Skin_grdp in the compartment x. Skin_DMATTx, encoded by FDPS.
- Skin_ipdp + Skin_grdp => Skin_ppi + Skin_frdp in the compartment x. Skin_GRTTx, encoded by FDPS.
- Skin_h2o + Skin_ppi => Skin_h + 2 Skin_pi in the compartment x. Skin_r0009, encoded by LHPP or PPA2 or PPA1.
- Skin_h + Skin_nadh + Skin_o2 + Skin_adrncoa => Skin_nad + 2 Skin_h2o + Skin_dcsptn1coa in the compartment x. Skin_DESAT22_1p, no gene assigned.
- 2 Skin_nad + 2 Skin_coa + 2 Skin_h2o + Skin_dcsptn1coa => 2 Skin_h + 2 Skin_nadh + 2 Skin_accoa + Skin_lnlncgcoa in the compartment x. Skin_FAOXC2251836x, encoded by (HSD17B4 and ACAA1 and ACOX1) or (ACOX1 and ACAA1 and EHHADH) or (ACOX1 and HSD17B4 and ACAA1) or (ACAA1 and ACOX1 and EHHADH).
- 2 Skin_accoa => Skin_coa + Skin_aacoa in the compartment x. Skin_ACACT1x, encoded by KRT17.
- Skin_h + Skin_coa + Skin_hmgcoa <=> Skin_accoa + Skin_aacoa + Skin_h2o in the compartment x. Skin_r0463, encoded by HMGCS1.
- Skin_coa + Skin_CE0713 <=> Skin_accoa + Skin_CE0849 in the compartment x. Skin_RE1531X, encoded by ACAA1.
- Skin_fad + Skin_CE0849 <=> Skin_fadh2 + Skin_CE2433 in the compartment x. Skin_RE1517X, encoded by ACOX1 or ACOX3.
- Skin_h2o + Skin_CE2433 <=> Skin_CE2418 in the compartment x. Skin_RE1522X, encoded by EHHADH.
- Skin_nad + Skin_CE2418 <=> Skin_h + Skin_nadh + Skin_CE2422 in the compartment x. Skin_RE1525X, encoded by HSD17B4 or EHHADH.
- Skin_coa + Skin_CE2422 <=> Skin_accoa + Skin_CE0785 in the compartment x. Skin_RE1532X, encoded by ACAA1.
- Skin_fad + Skin_CE0785 => Skin_fadh2 + Skin_CE2432 in the compartment x. Skin_RE1518X, encoded by ACOX1 or ACOX3.
- Skin_h2o + Skin_CE2432 <=> Skin_CE2417 in the compartment x. Skin_RE1521X, encoded by EHHADH.
- Skin_nad + Skin_CE2417 <=> Skin_h + Skin_nadh + Skin_CE2424 in the compartment x. Skin_RE1526X, encoded by HSD17B4 or EHHADH.
- Skin_coa + Skin_CE2424 <=> Skin_accoa + Skin_C05280 in the compartment x. Skin_RE1533X, encoded by ACAA1.
- Skin_C05280 <=> Skin_C05279 in the compartment x. Skin_RE1573X, encoded by ECI2 or EHHADH.
- Skin_h2o + Skin_C05279 <=> Skin_CE2420 in the compartment x. Skin_RE1520X, encoded by EHHADH.
- Skin_nad + Skin_CE2420 <=> Skin_h + Skin_nadh + Skin_CE0693 in the compartment x. Skin_RE1527X, encoded by HSD17B4 or EHHADH.
- Skin_coa + Skin_CE0693 <=> Skin_accoa + Skin_dece4coa in the compartment x. Skin_RE1534X, encoded by ACAA1.
- Skin_coa + Skin_CE4793 <=> Skin_accoa + Skin_lnlncgcoa in the compartment x. Skin_RE2988X, encoded by ACAA1.
- Skin_coa + Skin_CE2439 <=> Skin_accoa + Skin_CE2440 in the compartment x. Skin_RE2989X, encoded by ACAA1.
- Skin_o2 + Skin_CE2440 => Skin_h2o2 + Skin_CE2441 in the compartment x. Skin_RE2994X, encoded by ACOX3 or ACOX2 or ACOX1.
- Skin_h + Skin_nadph + Skin_CE2441 <=> Skin_nadp + Skin_CE2442 in the compartment x. Skin_RE2993X, encoded by DECR2.
- Skin_CE2442 <=> Skin_CE2433 in the compartment x. Skin_RE2992X, encoded by ECI2 or EHHADH.
- Skin_nadp + Skin_icit => Skin_akg + Skin_co2 + Skin_nadph in the compartment x. Skin_ICDHyp, encoded by IDH1.
- Skin_o2 + Skin_akg + Skin_phytcoa => Skin_co2 + Skin_succ + Skin_phyt2ohcoa in the compartment x. Skin_PHYHx, encoded by PHYH.
- Skin_phyt2ohcoa => Skin_pristanal + Skin_formcoa in the compartment x. Skin_HPCLx, encoded by HYAL6P.
- Skin_nad + Skin_h2o + Skin_pristanal <=> 2 Skin_h + Skin_nadh + Skin_prist in the compartment x. Skin_RE3073X, no gene assigned.
- Skin_h + Skin_nadh + Skin_o2 + Skin_clpndcoa => Skin_nad + 2 Skin_h2o + Skin_c226coa in the compartment x. Skin_DESAT22_2p, no gene assigned.
- Skin_nad + Skin_coa + Skin_h2o + Skin_c226coa => Skin_h + Skin_nadh + Skin_accoa + Skin_tmndnccoa in the compartment x. Skin_FAOXC226205x, encoded by (HSD17B4 and ACAA1 and ACOX1) or (ACOX1 and HSD17B4 and ACAA1) or (ACAA1 and ACOX1 and EHHADH) or (ACOX1 and ACAA1 and EHHADH).
- 2 Skin_h + Skin_coa + Skin_CE4820 <=> Skin_accoa + Skin_adrncoa in the compartment x. Skin_RE3158X, encoded by ACAA1.
- Skin_nad + Skin_coa + Skin_o2 + Skin_h2o + Skin_adrncoa => Skin_h + Skin_nadh + Skin_accoa + Skin_h2o2 + Skin_arachdcoa in the compartment x. Skin_FAOXC2242046x, encoded by (HSD17B4 and ACAA1 and ACOX1) or (ACOX1 and ACAA1 and EHHADH) or (ACAA1 and ACOX1 and EHHADH) or (ACOX1 and HSD17B4 and ACAA1).
- Skin_o2 + Skin_arachdcoa => Skin_h2o2 + Skin_CE4795 in the compartment x. Skin_RE2985X, encoded by ACOX3 or ACOX2 or ACOX1.
- Skin_h + Skin_nadph + Skin_CE4795 <=> Skin_nadp + Skin_CE5116 in the compartment x. Skin_RE2996X, encoded by DECR2.
- Skin_CE5114 <=> Skin_CE5116 in the compartment x. Skin_RE3002X, encoded by ECI2 or EHHADH.
- Skin_nadp + Skin_icit <=> Skin_h + Skin_nadph + Skin_HC01434 in the compartment x. Skin_r0424, encoded by IDH1 or IDH2.
- Skin_h + Skin_HC01434 => Skin_akg + Skin_co2 in the compartment x. Skin_r0084, encoded by IDH1 or IDH2.
- Skin_nad + Skin_lac_L <=> Skin_h + Skin_nadh + Skin_pyr in the compartment x. Skin_r0173, encoded by LDHB or LDHA or LDHC.
- Skin_h + Skin_coa + Skin_arachd => Skin_h2o + Skin_arachdcoa in the compartment x. Skin_r0308, encoded by ACOT7 or ACOT2 or PPT1 or ACOT4 or ACOT1 or PPT2.
- 4 Skin_nad + 4 Skin_coa + Skin_pmtcoa + 4 Skin_o2 + 4 Skin_h2o => 4 Skin_h + 4 Skin_nadh + 4 Skin_accoa + Skin_occoa + 4 Skin_h2o2 in the compartment x. Skin_FAOXC16080x, encoded by (ACOX1 and HSD17B4 and ACAA1) or (ACOX1 and ACAA1 and EHHADH) or (ACAA1 and ACOX1 and EHHADH) or (HSD17B4 and ACAA1 and ACOX1).
- 2 Skin_h2o2 => Skin_o2 + 2 Skin_h2o in the compartment x. Skin_CATp, encoded by CAT.
- Skin_nad + Skin_coa + Skin_o2 + Skin_h2o + Skin_stcoa => Skin_h + Skin_nadh + Skin_accoa + Skin_pmtcoa + Skin_h2o2 in the compartment x. Skin_FAOXC180x, encoded by (ACOX1 and HSD17B4 and ACAA1) or (ACOX1 and ACAA1 and EHHADH) or (ACAA1 and ACOX1 and EHHADH) or (HSD17B4 and ACAA1 and ACOX1).
- 4 Skin_h + Skin_dcholcoa + Skin_ppcoa => Skin_coa + Skin_h2o + Skin_dhcholestancoa in the compartment x. Skin_r0698, encoded by (ACAA2 and HADHB) or (HADHB and ACAA1).
- Skin_coa + Skin_3odcoa => Skin_accoa + Skin_occoa in the compartment x. Skin_ACACT4p, encoded by ACAA1.
- Skin_nad + Skin_coa + Skin_occoa + Skin_o2 + Skin_h2o => Skin_h + Skin_nadh + Skin_accoa + Skin_h2o2 + Skin_hxcoa in the compartment x. Skin_FAOXC8C6x, encoded by ACOX1 and EHHADH and HSD17B4 and ACAA1.
- Skin_nad + Skin_CE2421 <=> Skin_h + Skin_nadh + Skin_CE0713 in the compartment x. Skin_RE0512X, encoded by HSD17B4 or EHHADH.
- Skin_nad + Skin_CE4791 <=> Skin_h + Skin_nadh + Skin_CE4793 in the compartment x. Skin_RE2987X, encoded by HSD17B4 or EHHADH.
- Skin_nad + Skin_CE2438 <=> Skin_h + Skin_nadh + Skin_CE2439 in the compartment x. Skin_RE2991X, encoded by HSD17B4 or EHHADH.
- Skin_h + Skin_nadph + Skin_dec24dicoa => Skin_nadp + Skin_dece3coa in the compartment x. Skin_FAOXC102C101x, encoded by DECR2.
- Skin_dece3coa => Skin_dc2coa in the compartment x. Skin_FAOXC101x, encoded by EHHADH or ECI2.
- Skin_h2o + Skin_dc2coa => Skin_3hdcoa in the compartment x. Skin_r0729, encoded by HADHA and EHHADH and ECHS1.
- Skin_nad + Skin_3hdcoa => Skin_h + Skin_nadh + Skin_3odcoa in the compartment x. Skin_r0727, encoded by HADHA and EHHADH and HADH.
- Skin_h + Skin_nadph + Skin_dectricoa => Skin_nadp + Skin_3decdicoa in the compartment x. Skin_FAOXC103C102x, encoded by DECR2.
- Skin_3decdicoa => Skin_2decdicoa in the compartment x. Skin_FAOXC102x, encoded by EHHADH or ECI2.
- Skin_nad + Skin_coa + Skin_h2o + Skin_2decdicoa => Skin_h + Skin_nadh + Skin_accoa + Skin_octe5coa in the compartment x. Skin_FAOXC102C81x, encoded by EHHADH and HSD17B4 and ACAA1.
- Skin_h + Skin_nadph + Skin_hexdectecoa => Skin_nadp + Skin_3hexdtricoa in the compartment x. Skin_FAOXC164C163x, encoded by DECR2.
- Skin_3hexdtricoa => Skin_2hexdtricoa in the compartment x. Skin_FAOXC163x, encoded by EHHADH or ECI2.
- Skin_nad + Skin_coa + Skin_h2o + Skin_2hexdtricoa => Skin_h + Skin_nadh + Skin_accoa + Skin_tetdecdicoa in the compartment x. Skin_FAOXC163C142x, encoded by EHHADH and HSD17B4 and ACAA1.
- Skin_h + Skin_nadph + Skin_hexdpencoa => Skin_nadp + Skin_3hexdtetcoa in the compartment x. Skin_FAOXC165C164x, encoded by DECR2.
- Skin_3hexdtetcoa => Skin_2hexdtetcoa in the compartment x. Skin_FAOXC164x, encoded by EHHADH or ECI2.
- Skin_nad + Skin_coa + Skin_h2o + Skin_2hexdtetcoa => Skin_h + Skin_nadh + Skin_accoa + Skin_5tedtricoa in the compartment x. Skin_FAOXC164C143x, encoded by EHHADH and HSD17B4 and ACAA1.
- Skin_nad + Skin_coa + Skin_o2 + Skin_h2o + Skin_5tedtricoa => Skin_h + Skin_nadh + Skin_accoa + Skin_h2o2 + Skin_3dodtricoa in the compartment x. Skin_FAOXC143C123x, encoded by ACOX1 and EHHADH and HSD17B4 and ACAA1.
- Skin_3dodtricoa => Skin_2dodtricoa in the compartment x. Skin_FAOXC123x, encoded by EHHADH or ECI2.
- Skin_nad + Skin_coa + Skin_h2o + Skin_2dodtricoa => Skin_h + Skin_nadh + Skin_accoa + Skin_dec47dicoa in the compartment x. Skin_FAOXC123C102x, encoded by EHHADH and HSD17B4 and ACAA1.
- Skin_o2 + Skin_dec47dicoa => Skin_h2o2 + Skin_dectricoa in the compartment x. Skin_FAOXC102C103x, encoded by ACOX1.
- Skin_h + Skin_nadph + Skin_docohexcoa => Skin_nadp + Skin_3docopencoa in the compartment x. Skin_FAOXC226C225x, encoded by DECR2.
- Skin_3docopencoa => Skin_2docopencoa in the compartment x. Skin_FAOXC225x, encoded by EHHADH or ECI2.
- Skin_nad + Skin_coa + Skin_h2o + Skin_2docopencoa => Skin_h + Skin_nadh + Skin_accoa + Skin_eitetcoa in the compartment x. Skin_FAOXC225C204x, encoded by EHHADH and HSD17B4 and ACAA1.